One subsystem of AGORA2 Escherichia coli 2362 75, a genome-scale metabolic model of Escherichia coli 2362 75, version 2.01: 39 reactions and 36 genes.

reaction | equation | compartment | EC | gene rule | PMID
R07384 | CMP + 2 proton + Plasmenylethanolamine ⇌ 1-Alkenyl-2-acylglycerol + CDP-ethanolamine(1-) | cytosol | - | EC236275_RS14825 or WP_000964131.1 | -
Ethanolamine ammonia-lyase | Ethanolamine → Acetaldehyde + Ammonium | cytosol | 4.3.1.7 | EC236275_RS07930 or (EC236275_RS07935 or WP_000372324.1) or (WP_000423742.1 or EC236275_RS14080) | -
Ethanolamine phosphorylase | Ethanolamine + hydrogenphosphate → (2-Aminoethyl)phosphonate + Hydrogen peroxide | cytosol | 4.99.1.- | EC236275_RS05380 | -
glucosamine-1-phosphate N-acetyltransferase | Acetyl-CoA + D-Glucosamine 1-phosphate → N-Acetyl-D-glucosamine 1-phosphate + Coenzyme A + proton | cytosol | 2.3.1.157 | 670897.3.3532_5_4.peg | -
glutamine synthetase (uaaAgld) | ATP + Ammonium + Undecaprenyl-diphospho-N-acetylmuramoyl-(N-acetylglucosamine)-L-alanyl-D-glutamyl-L-lysyl-D-alanyl-D-alanine → ADP + proton + hydrogenphosphate + Undecaprenyl-diphospho-N-acetylmuramoyl-(N-acetylglucosamine)-L-alanyl-D-glutaminyl-L-lysyl-D-alanyl-D-alanine | cytosol | 6.3.1.2 | EC236275_RS00615 | -
3-hydroxybutyryl-CoA dehydrogenase | 3-hydroxyadipyl-CoA + Nicotinamide adenine dinucleotide → 2 proton + Nicotinamide adenine dinucleotide - reduced + 3-Oxoadipyl-CoA | cytosol | 1.1.1.157 | - | -
Hexadecanoyl(palmitoyl)-glycerol-3-phosphate O-acyltransferase | Glycerol 3-phosphate + fa6coa,Iso-C16:0 CoA Isohexadecanoyl-CoA ⇌ 1-hexadecanoyl-sn-glycerol 3-phosphate + Coenzyme A | cytosol | - | (EC236275_RS18885 or WP_001272796.1) or (EC236275_RS04075 and EC236275_RS03080) | -
phosphoglucosamine mutase | D-Glucosamine 1-phosphate ⇌ D-Glucosamine 6-phosphate | cytosol | 5.4.2.10 | 670897.3.4149_3.peg | -
Stearoyl-glycerol-3-phosphate O-acyltransferase | Glycerol 3-phosphate + Stearoyl-CoA (n-C18:0CoA) → 1-octadecanoyl-sn-glycerol 3-phosphate + Coenzyme A | cytosol | - | (WP_001272796.1 or EC236275_RS18885) or (EC236275_RS03080 and EC236275_RS04075) | -
Tetradecanoyl-CoA(myristoyl)-glycerol-3-phosphate O-acyltransferase | Glycerol 3-phosphate + Tetradecanoyl-CoA (n-C14:0CoA) ⇌ 1-tetradecanoyl-sn-glycerol 3-phosphate + Coenzyme A | cytosol | - | (EC236275_RS18885 or WP_001272796.1) or (EC236275_RS04075 and EC236275_RS03080) | -
dTDP-4-amino-4,6-dideoxy-D-glucose transaminase | dTDP-4-dehydro-6-deoxy-alpha-D-glucose(2-) + L-glutamate → 2-Oxoglutarate + dTDP-4-amino-4,6-dideoxy-D-galactose | cytosol | 2.6.1.59 | EC236275_RS00150 | -
dTDP-4-amino-4,6-dideoxy-D-glucose acetyltransferase | Acetyl-CoA + dTDP-4-amino-4,6-dideoxy-D-galactose → Coenzyme A + dTDP-4-acetamido-4,6-dideoxy-D-galactose + proton | cytosol | 2.3.1.210 | EC236275_RS00145 | -
DTDP-4-Dehydrorhamnose 3, 5-Epimerase | dTDP-4-dehydro-6-deoxy-alpha-D-glucose(2-) → dTDP-4-dehydro-6-deoxy-L-mannose(2-) | cytosol | 5.1.3.13 | - | -
myristoyl-lipoteichoic acid synthesis (n=24), linked, N-acetylglucosamine substituted | Myristoyllipoteichoic acid (n=24), linked, unsubstituted + 24 UDP-N-acetyl-alpha-D-glucosamine(2-) ⇌ 24 proton + Myristoyllipoteichoic acid (n=24), linked, N-acetyl-D-glucosamine + 24 UDP | cytosol | 2.7.8.- | EC236275_RS00115 | -
palmitoyl-lipoteichoic acid synthesis (n=24), linked, N-acetylglucosamine substituted | Palmitoyllipoteichoic acid (n=24), linked, unsubstituted + 24 UDP-N-acetyl-alpha-D-glucosamine(2-) ⇌ 24 proton + Palmitoyllipoteichoic acid (n=24), linked, N-acetyl-D-glucosamine + 24 UDP | cytosol | 2.7.8.- | EC236275_RS00115 | -
stearoyl-lipoteichoic acid synthesis (n=24), linked, N-acetylglucosamine substituted | Stearoyllipoteichoic acid (n=24), linked, unsubstituted + 24 UDP-N-acetyl-alpha-D-glucosamine(2-) ⇌ 24 proton + Stearoyllipoteichoic acid (n=24), linked, N-acetyl-D-glucosamine + 24 UDP | cytosol | 2.7.8.- | EC236275_RS00115 | -
anteisopentadecanoyl-lipoteichoic acid synthesis (n=24), linked, N-acetylglucosamine substituted | Anteisopentadecanoyllipoteichoic acid (n=24), linked, unsubstituted + 24 UDP-N-acetyl-alpha-D-glucosamine(2-) ⇌ Anteisopentadecanoyllipoteichoic acid (n=24), linked, N-acetyl-D-glucosamine + 24 proton + 24 UDP | cytosol | 2.7.8.- | EC236275_RS00115 | -
anteisoheptadecanoyl-lipoteichoic acid synthesis (n=24), linked, N-acetylglucosamine substituted | Anteisoheptadecanoyllipoteichoic acid (n=24), linked, unsubstituted + 24 UDP-N-acetyl-alpha-D-glucosamine(2-) ⇌ Anteisoheptadecanoyllipoteichoic acid (n=24), linked, N-acetyl-D-glucosamine + 24 proton + 24 UDP | cytosol | 2.7.8.- | EC236275_RS00115 | -
isotetradecanoyl-lipoteichoic acid synthesis (n=24), linked, N-acetylglucosamine substituted | Isotetradecanoyllipoteichoic acid (n=24), linked, unsubstituted + 24 UDP-N-acetyl-alpha-D-glucosamine(2-) ⇌ 24 proton + Isotetradecanoyllipoteichoic acid (n=24), linked, N-acetyl-D-glucosamine + 24 UDP | cytosol | 2.7.8.- | EC236275_RS00115 | -
isopentadecanoyl-lipoteichoic acid synthesis (n=24), linked, N-acetylglucosamine substituted | Isopentadecanoyllipoteichoic acid (n=24), linked, unsubstituted + 24 UDP-N-acetyl-alpha-D-glucosamine(2-) ⇌ 24 proton + Isopentadecanoyllipoteichoic acid (n=24), linked, N-acetyl-D-glucosamine + 24 UDP | cytosol | 2.7.8.- | EC236275_RS00115 | -
isohexadecanoyl-lipoteichoic acid synthesis (n=24), linked, N-acetylglucosamine substituted | Isohexadecanoyllipoteichoic acid (n=24), linked, unsubstituted + 24 UDP-N-acetyl-alpha-D-glucosamine(2-) ⇌ 24 proton + Isohexadecanoyllipoteichoic acid (n=24), linked, N-acetyl-D-glucosamine + 24 UDP | cytosol | 2.7.8.- | EC236275_RS00115 | -
isoheptadecanoyl-lipoteichoic acid synthesis (n=24), linked, N-acetylglucosamine substituted | Isoheptadecanoyllipoteichoic acid (n=24), linked, unsubstituted + 24 UDP-N-acetyl-alpha-D-glucosamine(2-) ⇌ 24 proton + Isoheptadecanoyllipoteichoic acid (n=24), linked, N-acetyl-D-glucosamine + 24 UDP | cytosol | 2.7.8.- | EC236275_RS00115 | -
UDP-N-acetylenolpyruvoylglucosamine reductase | proton + Nicotinamide adenine dinucleotide phosphate - reduced + UDP-N-acetyl-3-O-(1-carboxyvinyl)-D-glucosamine → Nicotinamide adenine dinucleotide phosphate + UDP-N-acetylmuramate | cytosol | 1.1.1.158 | EC236275_RS18530 or WP_001016654.1 | -
UDP-N-acetylmuramoyl-L-alanine synthetase | L-alanine + ATP + UDP-N-acetylmuramate → ADP + proton + hydrogenphosphate + UDP-N-acetylmuramoyl-L-alanine | cytosol | 6.3.2.8 | EC236275_RS14805 or (WP_000919226.1 or WP_000030920.1) | -
UDP-N-acetylmuramoyl-L-alanyl-D-glutamate synthetase | ATP + D-Glutamate + UDP-N-acetylmuramoyl-L-alanine → ADP + proton + hydrogenphosphate + UDP-N-acetylmuramoyl-L-alanyl-D-glutamate | cytosol | 6.3.2.9 | EC236275_RS14820 | -
UDP-N-acetylmuramoyl-L-alanyl-D-glutamate:L-lysine ligase | ATP + L-lysine + UDP-N-acetylmuramoyl-L-alanyl-D-glutamate ⇌ ADP + proton + hydrogenphosphate + UDP-N-acetylmuramoyl-L-alanyl-alpha-D-glutamyl-L-lysine | cytosol | - | EC236275_RS21030 or WP_000192755.1 | -
UDP-N-acetylmuramoyl-L-alanyl-D-glutamyl-meso-2,6-diaminopimelate synthetase | meso-2,6-Diaminoheptanedioate + ATP + UDP-N-acetylmuramoyl-L-alanyl-D-glutamate → ADP + proton + hydrogenphosphate + UDP-N-acetylmuramoyl-L-alanyl-D-gamma-glutamyl-meso-2,6-diaminopimelate | cytosol | 6.3.2.13 | EC236275_RS14835 | -
UDP-N-acetylmuramoyl-L-alanyl-D-glutamyl-meso-2,6-diaminopimeloyl-D-alanyl-D-alanine synthetase | D-Alanyl-D-alanine + ATP + UDP-N-acetylmuramoyl-L-alanyl-D-gamma-glutamyl-meso-2,6-diaminopimelate → ADP + proton + hydrogenphosphate + UDP-N-acetylmuramoyl-L-alanyl-D-glutamyl-meso-2,6-diaminopimeloyl-D-alanyl-D-alanine | cytosol | 6.3.2.15 | - | -
phospho-N-acetylmuramoyl-pentapeptide-transferase (meso-2,6-diaminopimelate) | Undecaprenyl phosphate + UDP-N-acetylmuramoyl-L-alanyl-D-glutamyl-meso-2,6-diaminopimeloyl-D-alanyl-D-alanine → Undecaprenyl-diphospho-N-acetylmuramoyl-L-alanyl-D-glutamyl-meso-2,6-diaminopimeloyl-D-alanyl-D-alanine + UMP | cytosol | 2.7.8.13 | WP_000964131.1 or EC236275_RS14825 | -
UDP-N-acetylglucosamine-N-acetylmuramyl-(pentapeptide)pyrophosphoryl-undecaprenol N-acetylglucosamine transferase | UDP-N-acetyl-alpha-D-glucosamine(2-) + Undecaprenyl-diphospho-N-acetylmuramoyl-L-alanyl-D-glutamyl-meso-2,6-diaminopimeloyl-D-alanyl-D-alanine → proton + Undecaprenyl-diphospho-N-acetylmuramoyl-(N-acetylglucosamine)-L-ala-D-glu-meso-2,6-diaminopimeloyl-D-ala-D-ala + UDP | cytosol | 2.4.1.227 | EC236275_RS14810 or WP_000016564.1 | -
glutamine synthetase (uaagmda) | ATP + Ammonium + Undecaprenyl-diphospho-N-acetylmuramoyl-(N-acetylglucosamine)-L-ala-D-glu-meso-2,6-diaminopimeloyl-D-ala-D-ala → ADP + proton + hydrogenphosphate + Undecaprenyl-diphospho-N-acetylmuramoyl-(N-acetylglucosamine)-L-alanyl-D-glutaminyl-meso-2,6-diaminopimeloyl-D-alanyl-D-alanine | cytosol | 6.3.1.2 | EC236275_RS00615 | -
Peptidoglycan subunit synthesis | Peptidoglycan polymer (n-1 subunits) + proton + Undecaprenyl-diphospho-N-acetylmuramoyl-(N-acetylglucosamine)-L-ala-D-glu-meso-2,6-diaminopimeloyl-D-ala-D-ala → Peptidoglycan polymer (n subunits) + Carbon dioxide + Undecaprenyl diphosphate | cytosol | - | EC236275_RS14540 or EC236275_RS05490 | -
undecaprenyl-diphosphatase | Water + Undecaprenyl diphosphate → proton + hydrogenphosphate + Undecaprenyl phosphate | cytosol | 3.6.1.27 | WP_001296428.1 or EC236275_RS04065 or WP_000892317.1 | -
UDP-N-acetylglucosamine:undecaprenylphosphate N-acetylglucosamine -1-phosphate transferase | UDP-N-acetyl-alpha-D-glucosamine(2-) + Undecaprenyl phosphate → UMP + Undecaprenyl diphospho N-acetyl-glucosamine | cytosol | 2.7.8.33 | EC236275_RS00115 | -
phospho-N-acetylmuramoyl-pentapeptide-transferase (gamma-glutamate) | UDP-N-acetylmuramoyl-L-alanyl-gamma-D-glutamyl-L-lysyl-D-alanyl-D-alanine + Undecaprenyl phosphate → Undecaprenyl-diphospho-N-acetylmuramoyl-L-alanyl-gamma-D-glutamyl-L-lysyl-D-alanyl-D-alanine + UMP | cytosol | 2.7.8.13 | WP_000964131.1 or EC236275_RS14825 | -
UDP-N-acetylglucosamine-N-acetylmuramyl-(pentapeptide)pyrophosphoryl-undecaprenol N-acetylglucosamine transferase | Undecaprenyl-diphospho-N-acetylmuramoyl-L-alanyl-gamma-D-glutamyl-L-lysyl-D-alanyl-D-alanine + UDP-N-acetyl-alpha-D-glucosamine(2-) → proton + Undecaprenyl-diphospho-N-acetylmuramoyl-(N-acetylglucosamine)-L-alanyl-gamma-D-glutamyl-L-lysyl-D-alanyl-D-alanine + UDP | cytosol | 2.4.1.227 | EC236275_RS14810 or WP_000016564.1 | -
glutamine synthetase (uaaGgla) | ATP + Ammonium + Undecaprenyl-diphospho-N-acetylmuramoyl-(N-acetylglucosamine)-L-alanyl-gamma-D-glutamyl-L-lysyl-D-alanyl-D-alanine → ADP + proton + hydrogenphosphate + Undecaprenyl-diphospho-N-acetylmuramoyl-(N-acetylglucosamine)-L-alanyl-D-isoglutaminyl-L-lysyl-D-alanyl-D-alanine | cytosol | 6.3.1.2 | EC236275_RS00615 | -
Undecaprenyl diphosphate synthase | Farnesyl diphosphate + 8 Isopentenyl diphosphate → 8 Diphosphate + Undecaprenyl diphosphate | cytosol | 2.5.1.31 | EC236275_RS14400 | -
URFGTT | 2-Octaprenyl-6-methoxy-1,4-benzoquinone + S-Adenosyl-L-methionine → 2-Octaprenyl-3-methyl-6-methoxy-1,4-benzoquinone + S-Adenosyl-L-homocysteine + proton | cytosol | 2.1.1.- | 670897.3.5065_13.peg | -

Subsystem: Cell wall biosynthesis